One subsystem of Methylococcus capsulatus str. Bath SEED model (ModelSEED/ProjectNotebooks), a genome-scale metabolic model of Methylococcus capsulatus str. Bath: 5 reactions and 7 genes.

1. Acetyl phosphate phosphohydrolase, EC 3.6.1.7
   H2O + Acetylphosphate -> Phosphate + Acetate + 2 H+  (cytosol)
   Genes: peg.1382

2. acetyl-CoA:enzyme N6-(dihydrolipoyl)lysine S-acetyltransferase, EC 2.3.1.12
   Acetyl-CoA + Dihydrolipoamide <-> CoA + S-Acetyldihydrolipoamide  (cytosol)
   Genes: peg.2042

3. 2-(alpha-Hydroxyethyl)thiamine diphosphate:lipoamide, EC 1.2.4.1
   Lipoamide + 2-Hydroxyethyl-ThPP <-> TPP + S-Acetyldihydrolipoamide  (cytosol)
   Genes: peg.2041

4. pyruvate:thiamin diphosphate acetaldehydetransferase, EC 1.2.4.1
   Pyruvate + TPP + H+ -> CO2 + 2-Hydroxyethyl-ThPP  (cytosol)
   Genes: (peg.1585) or (peg.1895) or (peg.2041) or (peg.2213 and peg.2214)

5. rxn00544, EC 4.1.1.1
   TPP + Acetaldehyde <-> 2-Hydroxyethyl-ThPP  (cytosol)
   Genes: peg.1895

Genes: peg.1585, peg.1895, peg.2041, peg.2213, peg.2214, peg.1382, peg.2042

Subsystem: Pyruvate metabolism II: acetyl-CoA, acetogenesis from pyruvate